AGORA2 Enterococcus faecalis 7330259 5: Citric acid cycle
Organism: Enterococcus faecalis 7330259 5
4 reactions and 6 genes.

1. Citrate Lyase, EC 4.1.3.6
   Citrate → Acetate + Oxaloacetate  (cytosol)
   Genes: Q9Y_RS16660 or Q9Y_RS16665 or Q9Y_RS16655

2. Malate Dehydrogenase, EC 1.1.1.299, 1.1.1.37
   L-malate + NAD+ ⇌ H+ + NADH + Oxaloacetate  (cytosol)
   Genes: 1151202.3.1950_38.peg or 1151202.3.2377_38.peg

3. fumarate reductase, EC 1.3.99.1
   Fumarate + Ubiquinol-8 → Ubiquinone-8 + Succinate  (cytosol)

4. succinate dehydrogenase, EC 1.3.5.2
   FAD + Succinate ⇌ FADH2 + Fumarate  (cytosol)
   Genes: Q9Y_RS09580